Lactobacillus farciminis strain CNCM-I-3699-S (Tjmoutinho/Lactobacillus): Carbon fixation in photosynthetic organisms
Organism: Companilactobacillus farciminis
3 reactions and 3 genes.
The model file names no subsystems; reactions are grouped by the subsystem or pathway that their identifiers have in BiGG, VMH, KEGG or MetaCyc, so a group may be only a fragment of its pathway.

reaction | equation | compartment | EC | gene rule | PMID
rxn01334_c: Sedoheptulose 1,7-bisphosphate D-glyceraldehyde-3-phosphate-lyase | Sedoheptulose 1,7-bisphosphate ⇌ Glycerone-phosphate + D-Erythrose4-phosphate | cytosol | 4.1.2.-, 4.1.2.13 | 1612_._27_._peg_._1364 | -
rxn01345_c: Sedoheptulose 1,7-bisphosphate 1-phosphohydrolase | H2O + Sedoheptulose 1,7-bisphosphate → Phosphate + Sedoheptulose7-phosphate | cytosol | 3.1.3.11, 3.1.3.37 | 1612_._27_._peg_._1428 | -
rxn00548_c: D-fructose-6-phosphate D-erythrose-4-phosphate-lyase (adding phosphate; acetyl-phosphate-forming) | Phosphate + D-fructose-6-phosphate → H2O + Acetylphosphate + D-Erythrose4-phosphate | cytosol | 4.1.2.22 | 1612_._27_._peg_._1102 | -